OptFlux repository model iAF692: Methionine and cysteine metabolism
Organism: an organism that the file does not name
1 reaction.
The model file names no subsystems; reactions are grouped by the subsystem or pathway that their identifiers have in BiGG, VMH, KEGG or MetaCyc, so a group may be only a fragment of its pathway.

- S-Adenosyl-L-homocysteine + H2O <=> Adenosine + L-Homocysteine in the cytosol. _adenosylhomocysteinase, no gene assigned.